iECSE_1348 (pascalaldo/bigg_models_data): Lysine Metabolism
Organism: an organism or community that the file does not name
3 reactions and 3 genes.

1. Piperideine dehydrogenase, EC 1.5.1
   NAD+ + 2 H2O + Piperideine => 5-Aminopentanoate + NADH + H+  (cytosol)
   Genes: ECSE_3409

2. glutarate-semialdehyde:NAD+ oxidoreductase, EC 1.2.1.20
   NAD+ + H2O + 5-Oxopentanoate <=> Glutarate + 2 H+ + NADH  (cytosol)
   Genes: ECSE_2914

3. glutaryl-CoA synthetase, EC 6.2.1.6
   CoA + Glutarate + ATP => Phosphate + Glutaryl-CoA + ADP  (cytosol)
   Genes: ECSE_0788